One subsystem of Path2Models BMID000000142792, a genome-scale metabolic model of Chlamydia trachomatis L1/224: 27 reactions and 31 genes.
The model assigns no subsystems; reactions are grouped by the KEGG pathway of their KEGG reaction, so a group may be only a fragment of its pathway. Arrows are two-way because the pipeline did not curate directions.

1. D-glyceraldehyde-3-phosphate:NAD+ oxidoreductase (phosphorylating), EC 1.2.1.12, 1.2.1.13, 1.2.1.59
   H(+) + NADH(2-) + 3-phosphonato-D-glyceroyl phosphate(4-) ⇌ D-glyceraldehyde 3-phosphate + NAD(+) + phosphate  (intracellular)
   Genes: L1224_00532

2. D-glyceraldehyde-3-phosphate aldose-ketose-isomerase, EC 5.3.1.1
   glycerone phosphate ⇌ D-glyceraldehyde 3-phosphate  (intracellular)
   Genes: L1224_00338 or MetaCyc_GJU4_346_MONOMER

3. D-glyceraldehyde-3-phosphate:NADP+ oxidoreductase (phosphorylating), EC 1.2.1.13, 1.2.1.59
   H(+) + 3-phosphonato-D-glyceroyl phosphate(4-) + NADPH ⇌ NADP(+) + D-glyceraldehyde 3-phosphate + phosphate  (intracellular)
   Genes: L1224_00532 or MetaCyc_GJU4_536_MONOMER

4. D-fructose-1,6-bisphosphate D-glyceraldehyde-3-phosphate-lyase (glycerone-phosphate-forming), EC 4.1.2.13
   D-fructofuranose 1,6-bisphosphate(4-) ⇌ D-glyceraldehyde 3-phosphate + glycerone phosphate  (intracellular)
   Genes: MetaCyc_GJU4_226_MONOMER

5. D-glyceraldehyde 3-phosphate:NADP+ oxidoreductase, EC 1.2.1.9
   H2O + NADP(+) + D-glyceraldehyde 3-phosphate ⇌ 2 H(+) + 3-phospho-D-glycerate + NADPH  (intracellular)
   Genes: MetaCyc_GJU4_536_MONOMER

6. 2-Phospho-D-glycerate 2,3-phosphomutase, EC 5.4.2.1, 5.4.2.4
   3-phospho-D-glycerate ⇌ 2-phospho-D-glycerate  (intracellular)
   Genes: L1224_00763 or MetaCyc_GJU4_763_MONOMER

7. 2-phospho-D-glycerate hydro-lyase (phosphoenolpyruvate-forming), EC 4.2.1.11
   H2O + phosphoenolpyruvate ⇌ 2-phospho-D-glycerate  (intracellular)
   Genes: L1224_00615 or MetaCyc_GJU4_618_MONOMER

8. ATP:3-phospho-D-glycerate 1-phosphotransferase, EC 2.7.2.3
   3-phosphonato-D-glyceroyl phosphate(4-) + ADP ⇌ 3-phospho-D-glycerate + ATP  (intracellular)
   Genes: L1224_00733 or MetaCyc_GJU4_733_MONOMER

9. enzyme N6-(dihydrolipoyl)lysine:NAD+ oxidoreductase, EC 1.8.1.4
   H(+) + NADH(2-) + Enzyme N6-(lipoyl)lysine ⇌ dihydrolipoylprotein + NAD(+)  (intracellular)
   Genes: L1224_00585 or L1224_00056 or L1224_00057 or L1224_00415 or L1224_00352 or L1224_00250 or L1224_00251 or L1224_00252

10. acetyl-CoA:enzyme N6-(dihydrolipoyl)lysine S-acetyltransferase, EC 2.3.1.12
   dihydrolipoylprotein + acetyl-CoA(4-) ⇌ CoA + [Dihydrolipoyllysine-residue acetyltransferase] S-acetyldihydrolipoyllysine  (intracellular)
   Genes: L1224_00252 or L1224_00250 or L1224_00251 or L1224_00585

11. R03270, EC 1.2.4.1
   H(+) + [Dihydrolipoyllysine-residue acetyltransferase] S-acetyldihydrolipoyllysine + Thiamine diphosphate ⇌ 2-Hydroxyethyl-ThPP + Enzyme N6-(lipoyl)lysine  (intracellular)
   Genes: L1224_00250 or L1224_00251 or L1224_00252 or L1224_00585

12. pyruvate:thiamin diphosphate acetaldehydetransferase (decarboxylating), EC 1.2.4.1, 2.2.1.6, 4.1.1.1
   H(+) + H(+) + pyruvate + Thiamine diphosphate ⇌ CO(2) + 2-Hydroxyethyl-ThPP  (intracellular)
   Genes: L1224_00250 or L1224_00251 or L1224_00252 or L1224_00585 or MetaCyc_GJU4_259_MONOMER or MetaCyc_GJU4_260_MONOMER or MetaCyc_GJU4_261_MONOMER

13. GTP:oxaloacetate carboxy-lyase (adding GTP;phosphoenolpyruvate-forming), EC 4.1.1.32
   H(+) + oxaloacetate + GTP ⇌ CO(2) + GDP(2-) + phosphoenolpyruvate  (intracellular)
   Genes: L1224_00751 or MetaCyc_GJU4_751_MONOMER

14. ITP:oxaloacetate carboxy-lyase (adding ITP; phosphoenolpyruvate-forming), EC 4.1.1.32, 4.1.1.49
   H(+) + CO(2) + phosphoenolpyruvate + IDP ⇌ ITP(3-) + oxaloacetate  (intracellular)
   Genes: L1224_00751

15. ATP:oxaloacetate carboxy-lyase (transphosphorylating;phosphoenolpyruvate-forming), EC 4.1.1.49
   CO(2) + ADP + phosphoenolpyruvate ⇌ ATP + oxaloacetate  (intracellular)
   Genes: L1224_00751 or MetaCyc_GJU4_751_MONOMER

16. pyruvate:ferredoxin 2-oxidoreductase (CoA-acetylating), EC 1.2.7.-, 1.2.7.1
   H(+) + CO(2) + reduced ferredoxin + acetyl-CoA(4-) ⇌ CoA + oxidized ferredoxin + pyruvate  (intracellular)
   Genes: L1224_00250 or L1224_00251 or L1224_00252 or L1224_00585

17. ATP:pyruvate 2-O-phosphotransferase, EC 2.7.1.40
   pyruvate + ATP ⇌ H(+) + ADP + phosphoenolpyruvate  (intracellular)
   Genes: L1224_00343 or L1224_00526 or MetaCyc_GJU4_351_MONOMER

18. (S)-Lactate:NAD+ oxidoreductase, EC 1.1.1.27
   H(+) + NADH(2-) + pyruvate ⇌ (S)-lactate + NAD(+)  (intracellular)

19. ATP:D-fructose-6-phosphate 1-phosphotransferase, EC 2.7.1.11
   H(+) + D-fructofuranose 1,6-bisphosphate(4-) + ADP ⇌ ATP + beta-D-fructofuranose 6-phosphate(2-)  (intracellular)
   Genes: L1224_00206

20. alpha-D-Glucose 6-phosphate ketol-isomerase, EC 5.3.1.9
   beta-D-fructofuranose 6-phosphate(2-) ⇌ alpha-D-glucose 6-phosphate(2-)  (intracellular)
   Genes: L1224_00392 or MetaCyc_GJU4_399_MONOMER

21. alpha-D-Glucose 6-phosphate ketol-isomerase, EC 5.1.3.15, 5.3.1.9
   alpha-D-glucose 6-phosphate(2-) ⇌ beta-D-glucose 6-phosphate(2-)  (intracellular)
   Genes: L1224_00392

22. D-glucose-6-phosphate aldose-ketose-isomerase, EC 5.3.1.9
   beta-D-fructofuranose 6-phosphate(2-) ⇌ beta-D-glucose 6-phosphate(2-)  (intracellular)
   Genes: L1224_00392 or MetaCyc_GJU4_399_MONOMER

23. ATP:beta-D-glucose 6-phosphotransferase, EC 2.7.1.1, 2.7.1.2
   H(+) + beta-D-glucose 6-phosphate(2-) + ADP ⇌ beta-D-glucose + ATP  (intracellular)

24. D-glucose 1-epimerase, EC 5.1.3.3
   beta-D-glucose ⇌ alpha-D-glucose  (intracellular)

25. alpha-D-Glucose 1-phosphate 1,6-phosphomutase, EC 5.4.2.10, 5.4.2.2, 5.4.2.5, 5.4.2.6, 5.4.2.8
   alpha-D-glucose 6-phosphate(2-) ⇌ alpha-D-glucose 1-phosphate(2-)  (intracellular)
   Genes: MetaCyc_GJU4_309_MONOMER

26. D-Fructose-1,6-bisphosphate 1-phosphohydrolase, EC 3.1.3.11
   H2O + D-fructofuranose 1,6-bisphosphate(4-) ⇌ beta-D-fructofuranose 6-phosphate(2-) + phosphate  (intracellular)
   Genes: L1224_00206

27. ADP:D-fructose-6-phosphate 1-phosphotransferase, EC 2.7.1.146
   H(+) + AMP + D-fructofuranose 1,6-bisphosphate(4-) ⇌ ADP + beta-D-fructofuranose 6-phosphate(2-)  (intracellular)
   Genes: L1224_00206

Genes: L1224_00250, L1224_00251, L1224_00252, L1224_00585, MetaCyc_GJU4_259_MONOMER, MetaCyc_GJU4_260_MONOMER, MetaCyc_GJU4_261_MONOMER, L1224_00343, L1224_00526, MetaCyc_GJU4_351_MONOMER, L1224_00615, MetaCyc_GJU4_618_MONOMER, L1224_00763, MetaCyc_GJU4_763_MONOMER, L1224_00532, L1224_00338, MetaCyc_GJU4_346_MONOMER, L1224_00206, L1224_00392, MetaCyc_GJU4_399_MONOMER, L1224_00056, L1224_00057, L1224_00415, L1224_00352, L1224_00733, MetaCyc_GJU4_733_MONOMER, L1224_00751, MetaCyc_GJU4_751_MONOMER, MetaCyc_GJU4_536_MONOMER, MetaCyc_GJU4_309_MONOMER, MetaCyc_GJU4_226_MONOMER

Subsystem: Glycolysis / Gluconeogenesis